Pyruvate metabolism in an organism or community that the file does not name
Subsystem of GCF_001421905 (apachecolab/GEM-Generation-Pipeline), a genome-scale metabolic model of an organism or community that the file does not name. It holds 14 reactions and 13 genes.
The model file names no subsystems; reactions are grouped by the subsystem or pathway that their identifiers have in BiGG, VMH, KEGG or MetaCyc, so a group may be only a fragment of its pathway.

1. Acetate kinase (ACKr), EC 2.7.2.1, 2.7.2.15
   Acetate + ATP <=> Acetyl phosphate + ADP  (cytosol)
   Genes: WP_056145185.1 or WP_056145559.1

2. Phosphotransacetylase (PTAr), EC 2.3.1.8
   Acetyl-CoA + Phosphate <=> Acetyl phosphate + CoA  (cytosol)
   Genes: WP_082488880.1 or WP_229204906.1

3. 2-alpha-Hydroxyethylthiamine diphosphate lipoamide (ACLS_d)
   Hydroxy ethyl Thiamin diphosphate + Lipoamide <=> S-Acetyldihydrolipoamide + Thiamine diphosphate  (cytosol)
   Genes: WP_056140990.1

4. Acetyl-CoA synthetase (ACS), EC 6.2.1.1
   Acetate + ATP + CoA => Acetyl-CoA + AMP + Diphosphate  (cytosol)
   Genes: WP_056137461.1

5. Alcohol dehydrogenase (L-lactaldehyde) (ALCD22_L), EC 1.1.1.21, 1.1.1.6, 1.1.1.78
   L-Lactaldehyde + NAD+ <=> H+ + Methylglyoxal + NADH  (cytosol)
   Genes: WP_056147285.1 or WP_156368750.1

6. Aldose reductase (acetol) (ALR3)
   Acetol cytosol + H+ + NADPH => (S)-Propane-1,2-diol + NADP+  (cytosol)
   Genes: WP_056147285.1

7. (S)-Malate:(acceptor) oxidoreductase (DMALRED), EC 1.1.5.4
   FAD + L-Malate => FADH2 + Oxaloacetate  (cytosol)
   Genes: WP_051120355.1

8. Oxaloacetate decarboxylase (OAADC), EC 1.1.1.38, 1.1.1.40, 4.1.1.3
   H+ + Oxaloacetate => CO2 + Pyruvate  (cytosol)
   Genes: WP_056140612.1

9. D3AIBT
   D-3-Amino-isobutanoate + Pyruvate <=> 2-Methyl-3-oxopropanoate + L-Alanine  (cytosol)

10. D-lactate dehydrogenase (LDH_D), EC 1.1.1.28
   D-Lactate + NAD+ <=> H+ + NADH + Pyruvate  (cytosol)
   Genes: WP_056138685.1

11. D-Lactaldehyde NAD+ oxidoreductase (glutathione-formylating) (LALDO)
   Reduced glutathione + D-Lactaldehyde + NAD+ <=> H+ + (R)-S-Lactoylglutathione + NADH  (cytosol)
   Genes: WP_156368750.1

12. Sodium transport out via ABC system (NAabcO), EC 3.6.3.15, 3.6.3.7
   ATP [cytosol] + H2O [cytosol] + Sodium [cytosol] => ADP [cytosol] + H+ [cytosol] + Sodium [extracellular space] + Phosphate [cytosol]
   Genes: WP_229205039.1

13. Alcohol dehydrogenase  reverse rxn  acetaldehyde   ethanol (ALCD2ir), EC 1.1.1.1, 1.1.1.71
   Acetaldehyde + H+ + NADH <=> Ethanol + NAD+  (cytosol)
   Genes: WP_156368750.1

14. Alcohol dehydrogenase (ethanol) (ALCD2x), EC 1.1.1.1, 1.1.1.71
   Ethanol + NAD+ <=> Acetaldehyde + H+ + NADH  (cytosol)
   Genes: WP_156368750.1 or WP_229205028.1

Genes: WP_056145185.1, WP_056145559.1, WP_056140990.1, WP_056137461.1, WP_056147285.1, WP_156368750.1, WP_229205028.1, WP_051120355.1, WP_056138685.1, WP_229205039.1, WP_056140612.1, WP_082488880.1, WP_229204906.1